One subsystem of AGORA2 Shigella flexneri 4343 70, a genome-scale metabolic model of Shigella flexneri 4343 70, version 2.01: 4 reactions and 4 genes.

1. Adenine Phosphoribosyltransferase, EC 2.4.2.7, 2.4.2.8
   Adenine + 5-Phospho-alpha-D-ribose 1-diphosphate => AMP + Diphosphate  (cytosol)
   Genes: SF434370_RS16420

2. Guanine Phosphoribosyltransferase, EC 2.4.2.22, 2.4.2.7, 2.4.2.8
   Guanine + 5-Phospho-alpha-D-ribose 1-diphosphate => GMP + Diphosphate  (cytosol)
   Genes: SF434370_RS17690 or SF434370_RS16955

3. Hypoxanthine Phosphoribosyltransferase (Hypoxanthine), EC 2.4.2.8
   Hypoxanthine + 5-Phospho-alpha-D-ribose 1-diphosphate => IMP + Diphosphate  (cytosol)
   Genes: SF434370_RS17690

4. uracil phosphoribosyltransferase, EC 2.4.2.9
   5-Phospho-alpha-D-ribose 1-diphosphate + uracil => Diphosphate + UMP  (cytosol)
   Genes: SF434370_RS08395 and unknown gene

Subsystem: Nucleotide salvage pathway